Purine catabolism in Homo sapiens
Subsystem of Aedes_orthofinder_Recon3D (natJimenez/eukaryo_methods), a genome-scale metabolic model of Homo sapiens. It holds 9 reactions and 7 genes.
The model file names no subsystems; reactions are grouped by the subsystem or pathway that their identifiers have in BiGG, VMH, KEGG or MetaCyc, so a group may be only a fragment of its pathway.

reaction | equation | compartment | EC | gene rule | PMID
Pyrophosphate phosphohydrolase EC:3.6.1.1 | H2O + Diphosphate => H+ + 2 Phosphate | peroxisome/glyoxysome | 3.6.1.1 | 5577499 | -
Mitochondrial Carrier (MC) TCDB:2.A.29.20.1 | AMP [peroxisome/glyoxysome] + ATP [cytosol] <=> AMP [cytosol] + ATP [peroxisome/glyoxysome] | several | - | 5575753 | -
Xanthine oxidase | H2O + Hypoxanthine + O2 => Hydrogen peroxide + Xanthine | peroxisome/glyoxysome | 1.17.3.2 | 5575671 | -
Xanthine  oxidase,peroxisomal | H2O + O2 + Xanthine => Hydrogen peroxide + Urate | peroxisome/glyoxysome | 1.17.3.2 | 5575671 | -
Xanthine dehydrogenase, peroxisomal | H2O + NAD+ + Xanthine => H+ + NADH + Urate | peroxisome/glyoxysome | 1.17.1.4 | 5575671 | -
Adenosine 5-monophosphate phosphohydrolase Purine metabolism EC:3.1.3.5 | AMP + H2O => Adenosine + Phosphate | mitochondria | 3.1.3.5 | (5567111) or (5573774) or (5574223) | -
Xanthine oxidase (hypoxanthine) | H2O + Hypoxanthine + O2 => Hydrogen peroxide + Xanthine | cytosol | 1.17.3.2 | 5575671 | -
Xanthine  oxidase | H2O + O2 + Xanthine => Hydrogen peroxide + Urate | cytosol | 1.17.3.2 | 5575671 | -
Peroxidase | Hydrogen peroxide + Urate <=> Alloxan + 2 H+ + Urea | cytosol | - | 5571409 | -

Genes: 5575671, 5577499, 5575753, 5571409, 5567111, 5573774, 5574223